# Cardiolipin Biosynthesis CL(10:0/15:0/i-17:0/22:0) (SMP0599918)

Organism: Rattus norvegicus
Category: Metabolite Pathway / Metabolic
Propagated by homology from SMP0178058

## Description
Cardiolipin (CL) is an important component of the inner mitochondrial membrane where it constitutes about 20% of the total lipid composition. It is essential for the optimal function of numerous enzymes that are involved in mitochondrial energy metabolism (Wikipedia). Cardiolipin biosynthesis occurs mainly in the mitochondria, but there also exists an alternative synthesis route for CDP-diacylglycerol that takes place in the endoplasmic reticulum. This second route may supplement this pathway. All membrane-localized enzymes are coloured dark green in the image. First, dihydroxyacetone phosphate (or glycerone phosphate) from glycolysis is used by the cytosolic enzyme glycerol-3-phosphate dehydrogenase [NAD(+)] to synthesize sn-glycerol 3-phosphate. Second, the mitochondrial outer membrane enzyme glycerol-3-phosphate acyltransferase esterifies an acyl-group to the sn-1 position of sn-glycerol 3-phosphate to form 1-acyl-sn-glycerol 3-phosphate (lysophosphatidic acid or LPA). Third, the enzyme 1-acyl-sn-glycerol-3-phosphate acyltransferase converts LPA into phosphatidic acid (PA or 1,2-diacyl-sn-glycerol 3-phosphate) by esterifying an acyl-group to the sn-2 position of the glycerol backbone. PA is then transferred to the inner mitochondrial membrane to continue cardiolipin synthesis. Fourth, magnesium-dependent phosphatidate cytidylyltransferase catalyzes the conversion of PA into CDP-diacylglycerol. Fifth, CDP-diacylglycerol--glycerol-3-phosphate 3-phosphatidyltransferase synthesizes phosphatidylglycerophosphate (PGP). Sixth, phosphatidylglycerophosphatase and protein-tyrosine phosphatase dephosphorylates PGP to form phosphatidylglycerol (PG). Last, cardiolipin synthase catalyzes the synthesis of cardiolipin by transferring a phosphatidyl group from a second CDP-diacylglycerol to PG. It requires a divalent metal cation cofactor.

## References
PMID 15057822, PMID 22673903, PMID 15489334, PMID 15632090